One subsystem of model_modified (SysBioChalmers/EnzymeConstrained_humanModels), a genome-scale metabolic model of Homo sapiens: 19 reactions and 16 genes.

1. HMR_3275, EC 1.3.8.7, 1.3.8.8, 1.3.8.9, 1.3.99.-
   FAD + linoleoyl-CoA -> FADH2 + trans,cis,cis-2,9,12-octadecatrienoyl-CoA  (mitochondria)
   Genes: ACADVL or ACADL or ACADM or ACAD9
   Evidence: PMID 8973539, 10407780, 11356167

2. HMR_3277, EC 4.2.1.17
   H2O + trans,cis,cis-2,9,12-octadecatrienoyl-CoA -> (3S)-3-hydroxylinoleoyl-CoA  (mitochondria)
   Genes: HADHA or EHHADH or ECHS1
   Evidence: PMID 9920399, 10407780, 7923814, 9568246

3. HMR_3278, EC 1.1.1.35, 1.1.1.211
   (3S)-3-hydroxylinoleoyl-CoA + NAD+ -> 3-oxolinoleoyl-CoA + H+ + NADH  (mitochondria)
   Genes: HSD17B10 or HADHA or HADH
   Evidence: PMID 7846063

4. HMR_3279, EC 2.3.1.16, 1.1.1.211
   3-oxolinoleoyl-CoA + CoA -> acetyl-CoA + cis,cis-palmito-7,10-dienoyl-CoA  (mitochondria)
   Genes: HADHA or HADHB or ACAA2
   Evidence: PMID 10407780, 9920399, 7923814, 9568246

5. HMR_3280, EC 1.3.8.7, 1.3.8.8, 1.3.8.9, 1.3.99.-
   cis,cis-palmito-7,10-dienoyl-CoA + FAD -> FADH2 + trans,cis,cis-2,7,10-hexadecatrienoyl-CoA  (mitochondria)
   Genes: ACADVL or ACADL or ACADM or ACAD9
   Evidence: PMID 8973539, 10407780, 11356167

6. HMR_3281, EC 4.2.1.17
   H2O + trans,cis,cis-2,7,10-hexadecatrienoyl-CoA -> (3S)-3-hydroxy-cis,cis-palmito-7,10-dienoyl-CoA  (mitochondria)
   Genes: HADHA or EHHADH or ECHS1
   Evidence: PMID 9920399, 9568246, 7923814, 10407780, 7775433

7. HMR_3282, EC 1.1.1.35, 1.1.1.211
   (3S)-3-hydroxy-cis,cis-palmito-7,10-dienoyl-CoA + NAD+ -> 3-oxo-cis,cis-7,10-hexadecadienoyl-CoA + H+ + NADH  (mitochondria)
   Genes: HSD17B10 or HADHA or HADH
   Evidence: PMID 10407780, 7775433

8. HMR_3283, EC 2.3.1.16, 1.1.1.211
   3-oxo-cis,cis-7,10-hexadecadienoyl-CoA + CoA -> acetyl-CoA + cis,cis-myristo-5,8-dienoyl-CoA  (mitochondria)
   Genes: HADHA or HADHB or ACAA2
   Evidence: PMID 10407780, 9568246, 7923814, 9920399, 7775433

9. HMR_3284, EC 1.3.8.7, 1.3.8.8, 1.3.8.9, 1.3.99.-
   cis,cis-myristo-5,8-dienoyl-CoA + FAD -> FADH2 + trans-2-cis,cis-5,8-tetradecatrienoyl-CoA  (mitochondria)
   Genes: ACADVL or ACADL or ACADM or ACAD9
   Evidence: PMID 8973539, 10407780, 11356167

10. HMR_3285, EC 4.2.1.17
   H2O + trans-2-cis,cis-5,8-tetradecatrienoyl-CoA -> 3(S)-hydroxy-(5Z,8Z)-tetradecadienoyl-CoA  (mitochondria)
   Genes: HADHA or EHHADH or ECHS1

11. HMR_3286, EC 1.1.1.35, 1.1.1.211
   3(S)-hydroxy-(5Z,8Z)-tetradecadienoyl-CoA + NAD+ -> 3-oxo-cis,cis-5,8-tetradecadienoyl-CoA + H+ + NADH  (mitochondria)
   Genes: HSD17B10 or HADHA or HADH

12. HMR_3287, EC 2.3.1.16, 1.1.1.211
   3-oxo-cis,cis-5,8-tetradecadienoyl-CoA + CoA -> acetyl-CoA + cis,cis-3,6-dodecadienoyl-CoA  (mitochondria)
   Genes: HADHA or HADHB or ACAA2

13. HMR_3288, EC 5.3.3.8, 5.3.3.-
   cis,cis-3,6-dodecadienoyl-CoA + FAD -> FADH2 + trans,cis-lauro-2,6-dienoyl-CoA  (mitochondria)
   Genes: ECH1 or ECI1 or ECI2
   Evidence: PMID 10407780

14. HMR_3290, EC 4.2.1.17
   H2O + trans,cis-lauro-2,6-dienoyl-CoA -> (3S)-3-hydroxydodec-cis-6-enoyl-CoA  (mitochondria)
   Genes: HADHA or EHHADH or ECHS1
   Evidence: PMID 9920399, 10407780, 7923814, 9568246

15. HMR_3292, EC 1.1.1.35, 1.1.1.211
   (3S)-3-hydroxydodec-cis-6-enoyl-CoA + NAD+ -> 3-oxolaur-6-cis-enoyl-CoA + H+ + NADH  (mitochondria)
   Genes: HSD17B10 or HADHA or HADH

16. HMR_3293, EC 2.3.1.16, 1.1.1.211
   3-oxolaur-6-cis-enoyl-CoA + CoA -> 4-cis-decenoyl-CoA + acetyl-CoA  (mitochondria)
   Genes: HADHA or HADHB or ACAA2
   Evidence: PMID 7923814, 9920399, 10407780, 9568246

17. HMR_3294, EC 1.3.8.7, 1.3.8.8, 1.3.8.9, 1.3.99.-
   4-cis-decenoyl-CoA + FAD -> 2-trans-4-cis-decadienoyl-CoA + FADH2  (mitochondria)
   Genes: ACADVL or ACADL or ACADM or ACAD9
   Evidence: PMID 8973539, 10407780, 11356167

18. 2, 4-Dienoyl Coenzyme A Reductase (NADPH), EC 1.3.1.34
   2-trans-4-cis-decadienoyl-CoA + NAD+ -> H+ + NADH + trans-3-decenoyl-CoA  (mitochondria)
   Genes: DECR1 or DECR2
   Evidence: PMID 7775433, 11356164

19. HMR_3298, EC 5.3.3.8
   (2E)-decenoyl-CoA <-> trans-3-decenoyl-CoA  (mitochondria)
   Genes: ECI1 or ECI2
   Evidence: PMID 11356164, 7775433

Subsystem: Beta oxidation of di-unsaturated fatty acids (n-6) (mitochondrial)